One subsystem of Gut microbiome atlas model msp_0598, a genome-scale metabolic model of Prevotella sp. CAG:1092 (metagenomic species pangenome msp_0598): 6 reactions.
The model file names no subsystems; reactions are grouped by the subsystem or pathway that their identifiers have in BiGG, VMH, KEGG or MetaCyc, so a group may be only a fragment of its pathway.

1. (S)-3-Hydroxybutanoyl-CoA:NADP+ oxidoreductase, EC 1.1.1.157
   NADPH + H+ + Acetoacetyl-CoA -> NADP + (S)-3-Hydroxybutyryl-CoA  (cytosol)

2. Glutaconyl-1-CoA carboxy-lyase, EC 4.1.1.70
   H+ + Glutaconyl-1-CoA -> CO2 + Crotonyl-CoA  (cytosol)

3. 4-Carboxymuconolactone carboxy-lyase, EC 4.1.1.44
   H+ + 4-Carboxymuconolactone <-> CO2 + 3-oxoadipate-enol-lactone  (cytosol)

4. rxn03864, EC 1.1.1.-
   NADH + H+ + 2-Oxocyclohexane-1-carbonyl-CoA -> NAD + 2-Hydroxycyclohexane-1-carboxyl-CoA  (cytosol)

5. benzoate 1,2-dioxygenase, EC 1.14.12.10
   NADH + O2 + H+ + Benzoate -> NAD + cis-1,2-dihydroxybenzoate  (cytosol)

6. rxn03898, EC 1.14.12.10
   NADPH + O2 + H+ + Benzoate -> NADP + cis-1,2-dihydroxybenzoate  (cytosol)

Subsystem: Benzoate degradation